BPE_RA8 (Devlin-Moyer/macaw): formaldehyde assimilation III (dihydroxyacetone cycle)
Organism: an organism or community that the file does not name
9 reactions and 8 genes.

1. phosphoglycerate kinase;3-phosphoglycerate kinase, EC 2.7.2.3
   ATP + 3-phospho-D-glycerate <-> ADP + 3-phospho-D-glyceroyl-phosphate  (system)
   Genes: BP0801 or BP1001

2. glyceraldehyde-3-phosphate dehydrogenase;glyceraldehyde 3-phosphate dehydrogenase;NAD+-dependent glyceraldehyde-3-phosphate dehydrogenase;NAD-dependent glyceraldehyde-3-phosphate dehydrogenase, EC 1.2.1.12
   D-glyceraldehyde 3-phosphate + NAD+ + phosphate <-> 3-phospho-D-glyceroyl-phosphate + NADH + H+  (system)
   Genes: BP1000

3. fructose 1,6-bisphosphatase;fructose-1,6-bisphosphatase;fructose-1,6-biphosphate phosphatase, EC 3.1.3.11
   fructose 1,6-bisphosphate + H2O -> beta-D-fructofuranose 6-phosphate + phosphate  (system)
   Genes: BP0868

4. transaldolase, EC 2.2.1.2
   Sedoheptulose7-phosphate + D-glyceraldehyde 3-phosphate <-> D-erythrose 4-phosphate + beta-D-fructofuranose 6-phosphate  (system)
   Genes: BP1451

5. transketolase;D-fructose 6-phosphate:D-glyceraldehyde-3-phosphate glycolaldehydetransferase, EC 2.2.1.1
   D-erythrose 4-phosphate + D-xylulose 5-phosphate <-> beta-D-fructofuranose 6-phosphate + D-glyceraldehyde 3-phosphate  (system)
   Genes: BP0999

6. triosephosphate isomerase;triose-phosphate isomerase;D-glyceraldehyde-3-phosphate aldose-ketose-isomerase;triose phosphate isomerase, EC 5.3.1.1
   D-glyceraldehyde 3-phosphate <-> glycerone phosphate  (system)
   Genes: BP0801

7. sedoheptulose-7-phosphate:D-glyceraldehyde-3-phosphate glycoaldehyde transferase;transketolase, EC 2.2.1.1
   Sedoheptulose7-phosphate + D-glyceraldehyde 3-phosphate <-> ribose-5-phosphate + D-xylulose 5-phosphate  (system)
   Genes: BP0999

8. ribose-5-phosphate isomerase A;ribose 5-phosphate isomerase, EC 5.3.1.6
   ribose-5-phosphate <-> D-ribulose 5-phosphate  (system)
   Genes: BP2339

9. ribulose phosphate 3-epimerase;ribulose-phosphate 3-epimerase;pentose-5-phosphate 3-epimerase, EC 5.1.3.1
   D-ribulose 5-phosphate <-> D-xylulose 5-phosphate  (system)
   Genes: BP3266

Genes: BP0801, BP1001, BP1451, BP0999, BP3266, BP2339, BP0868, BP1000